One subsystem of 1174 (emmaatlls/git_repository_emma), a genome-scale metabolic model of an organism or community that the file does not name: 6 reactions and 3 genes.
The model file names no subsystems; reactions are grouped by the subsystem or pathway that their identifiers have in BiGG, VMH, KEGG or MetaCyc, so a group may be only a fragment of its pathway.

- Adenosyl-cobyric acid + 1-Aminopropan-2-ol + ATP => Adenosyl cobinamide + ADP + H+ + Phosphate in the cytosol. Adenosylcobinamide-phosphate synthase (EC 6.3.1.10), encoded by CMLODL_02246. KEGG R07302; MetaNetX MNXR95438.
- Adenosyl-cobyric acid + D-1-Aminopropan-2-ol O-phosphate + ATP => Adenosyl cobinamide phosphate + ADP + H+ + Phosphate in the cytosol. Adenosylcobinamide-phosphate synthase (EC 6.3.1.10), encoded by CMLODL_02246. Rhea 21896, 21897; KEGG R06529; MetaNetX MNXR95439.
- 4-Amino-5-hydroxymethyl-2-methylpyrimidine + CTP => 4-Amino-2-methyl-5-phosphomethylpyrimidine + CDP + H+ in the cytosol. Hydroxymethylpyrimidine kinase (CTP), encoded by CMLODL_01291. MetaNetX MNXR143165.
- 4-Amino-5-hydroxymethyl-2-methylpyrimidine + UTP => 4-Amino-2-methyl-5-phosphomethylpyrimidine + H+ + UDP in the cytosol. Hydroxymethylpyrimidine kinase (UTP), encoded by CMLODL_01291. MetaNetX MNXR143166.
- 4-Amino-5-hydroxymethyl-2-methylpyrimidine + GTP => 4-Amino-2-methyl-5-phosphomethylpyrimidine + GDP + H+ in the cytosol. Hydroxymethylpyrimidine kinase (GTP), encoded by CMLODL_01291. MetaNetX MNXR143167.
- FADH2 + H+ + 5,10-Methylenetetrahydrofolate => 5-Methyltetrahydrofolate + FAD in the cytosol. 5,10-methylenetetrahydrofolate reductase (FADH2) (EC 1.7.99.5), encoded by CMLODL_01921. MetaNetX MNXR101753.

Genes: CMLODL_02246, CMLODL_01291, CMLODL_01921

Subsystem: Vitamins and Cofactor Biosynthesis